Pathway: Fatty acid metabolism - Eleginops maclovinus (Patagonian blennie) (part 2 of 2)
KEGG pathway emac01212
Organism: Eleginops maclovinus (Patagonian blennie) (Eukaryotes > Animals > Fishes > other Teleostei)
The steps and any description are KEGG's general ones. This genome's genes are matched to them by orthology.

beta-Oxidation (module M00087, complete in this genome)
(24) 3-Oxohexanoyl-CoA <=> Butanoyl-CoA + Acetyl-CoA. Acetyl-CoA + Butanoyl-CoA <=> CoA + 3-Oxohexanoyl-CoA (R01177, EC 2.3.1.16, 2.3.1.9). Catalysed by acetyl-CoA C-acetyltransferase: acat1 (134872241), acat2 (134877265); acetyl-CoA acyltransferase 2: acaa2; acetyl-CoA acyltransferase: hadhb; acetyl-CoA acyltransferase 1: acaa1.
(25) Butanoyl-CoA <=> Crotonoyl-CoA. Butanoyl-CoA + FAD <=> FADH2 + Crotonoyl-CoA (R01175, EC 1.3.3.6, 1.3.8.1, 1.3.8.7). Catalysed by acyl-CoA oxidase: acox1, acox3; butyryl-CoA dehydrogenase: acads; acyl-CoA dehydrogenase: acadm; short-chain 2-methylacyl-CoA dehydrogenase: acadsb.
(26) Crotonoyl-CoA <=> (S)-3-Hydroxybutanoyl-CoA. (S)-3-Hydroxybutanoyl-CoA <=> Crotonoyl-CoA + H2O (R03026, EC 4.2.1.17). Catalysed by enoyl-CoA hydratase: echs1; enoyl-CoA hydratase / 3-hydroxyacyl-CoA dehydrogenase / 3,2-trans-enoyl-CoA isomerase: ehhadh; enoyl-CoA hydratase / long-chain 3-hydroxyacyl-CoA dehydrogenase: hadhab.
(27) (S)-3-Hydroxybutanoyl-CoA <=> Acetoacetyl-CoA. (S)-3-Hydroxybutanoyl-CoA + NAD+ <=> Acetoacetyl-CoA + NADH + H+ (R01975, EC 1.1.1.35). Catalysed by 3-hydroxyacyl-CoA dehydrogenase: hadh; enoyl-CoA hydratase / 3-hydroxyacyl-CoA dehydrogenase / 3,2-trans-enoyl-CoA isomerase: ehhadh.
(28) Acetoacetyl-CoA <=> Acetyl-CoA. 2 Acetyl-CoA <=> CoA + Acetoacetyl-CoA (R00238, EC 2.3.1.16, 2.3.1.9). Catalysed by acetyl-CoA C-acetyltransferase: acat1, acat2; acetyl-CoA acyltransferase 2: acaa2; acetyl-CoA acyltransferase: hadhb; acetyl-CoA acyltransferase 1: acaa1.

Fatty acid elongation in mitochondria (module M00085, complete in this genome)
(1) Acyl-CoA + Acetyl-CoA => 3-Oxoacyl-CoA. Acyl-CoA + Acetyl-CoA <=> CoA + 3-Oxoacyl-CoA (R00391, EC 2.3.1.16). Catalysed by acetyl-CoA acyltransferase 2: acaa2; acetyl-CoA acyltransferase: hadhb.
(2) 3-Oxoacyl-CoA => (3S)-3-Hydroxyacyl-CoA. (3S)-3-Hydroxyacyl-CoA + NAD+ <=> 3-Oxoacyl-CoA + NADH + H+ (R01778, EC 1.1.1.211, 1.1.1.35). Catalysed by 3-hydroxyacyl-CoA dehydrogenase: hadh; enoyl-CoA hydratase / long-chain 3-hydroxyacyl-CoA dehydrogenase: hadhab.
(3) (3S)-3-Hydroxyacyl-CoA => trans-2,3-Dehydroacyl-CoA. (3S)-3-Hydroxyacyl-CoA <=> trans-2,3-Dehydroacyl-CoA + H2O (R02685, EC 4.2.1.17). Catalysed by enoyl-CoA hydratase: echs1; enoyl-CoA hydratase / long-chain 3-hydroxyacyl-CoA dehydrogenase: hadhab.
(4) trans-2,3-Dehydroacyl-CoA => Acyl-CoA. Acyl-CoA + NADP+ <=> trans-2,3-Dehydroacyl-CoA + NADPH + H+ (R07162, EC 1.3.1.38). Catalysed by mitochondrial enoyl-[acyl-carrier protein] reductase / trans-2-enoyl-CoA reductase: mecr.
(5) From the substrate of step 1: Butanoyl-CoA + Acetyl-CoA <=> 3-Oxohexanoyl-CoA. Reaction R01177 (acat1, acat2, acaa2, hadhb, acaa1), as in step 24 of module M00087.
(6) 3-Oxohexanoyl-CoA <=> (S)-Hydroxyhexanoyl-CoA. Reaction R04748 (hadh, ehhadh, hadhab), as in step 23 of module M00087.
(7) (S)-Hydroxyhexanoyl-CoA <=> trans-Hex-2-enoyl-CoA. Reaction R04749 (echs1, ehhadh, hadhab), as in step 22 of module M00087.
(8) trans-Hex-2-enoyl-CoA => Hexanoyl-CoA. trans-Hex-2-enoyl-CoA + NADPH + H+ <=> Hexanoyl-CoA + NADP+ (R06985, EC 1.3.1.38). Catalysed by mitochondrial enoyl-[acyl-carrier protein] reductase / trans-2-enoyl-CoA reductase: mecr.
(9) Hexanoyl-CoA + Acetyl-CoA <=> 3-Oxooctanoyl-CoA. Reaction R04747 (acaa2, hadhb, acaa1), as in step 20 of module M00087.
(10) 3-Oxooctanoyl-CoA <=> (S)-3-Hydroxyoctanoyl-CoA. Reaction R04745 (hadh, ehhadh, hadhab), as in step 19 of module M00087.
(11) (S)-3-Hydroxyoctanoyl-CoA <=> trans-Oct-2-enoyl-CoA. Reaction R04746 (echs1, ehhadh, hadhab), as in step 18 of module M00087.
(12) trans-Oct-2-enoyl-CoA => Octanoyl-CoA. Octanoyl-CoA + NADP+ <=> trans-Oct-2-enoyl-CoA + NADPH + H+ (R03776, EC 1.3.1.38). Catalysed by mitochondrial enoyl-[acyl-carrier protein] reductase / trans-2-enoyl-CoA reductase: mecr.
(13) Octanoyl-CoA + Acetyl-CoA <=> 3-Oxodecanoyl-CoA. Reaction R03778 (acaa2, hadhb, acaa1), as in step 16 of module M00087.
(14) 3-Oxodecanoyl-CoA <=> (S)-Hydroxydecanoyl-CoA. Reaction R04743 (hadh, ehhadh, hadhab), as in step 15 of module M00087.
(15) (S)-Hydroxydecanoyl-CoA <=> trans-Dec-2-enoyl-CoA. Reaction R04744 (echs1, ehhadh, hadhab), as in step 14 of module M00087.
(16) trans-Dec-2-enoyl-CoA => Decanoyl-CoA. Decanoyl-CoA + NADP+ <=> trans-Dec-2-enoyl-CoA + NADPH + H+ (R04753, EC 1.3.1.38). Catalysed by mitochondrial enoyl-[acyl-carrier protein] reductase / trans-2-enoyl-CoA reductase: mecr.
(17) Decanoyl-CoA + Acetyl-CoA <=> 3-Oxododecanoyl-CoA. Reaction R04742 (acaa2, hadhb, acaa1), as in step 12 of module M00087.
(18) 3-Oxododecanoyl-CoA <=> (S)-3-Hydroxydodecanoyl-CoA. Reaction R04741 (hadh, ehhadh, hadhab), as in step 11 of module M00087.
(19) (S)-3-Hydroxydodecanoyl-CoA <=> 2-trans-Dodecenoyl-CoA. Reaction R04170 (echs1, ehhadh, hadhab), as in step 10 of module M00087.
(20) 2-trans-Dodecenoyl-CoA => Lauroyl-CoA. Lauroyl-CoA + NADP+ <=> 2-trans-Dodecenoyl-CoA + NADPH + H+ (R03856, EC 1.3.1.38). Catalysed by mitochondrial enoyl-[acyl-carrier protein] reductase / trans-2-enoyl-CoA reductase: mecr.
(21) Lauroyl-CoA + Acetyl-CoA <=> 3-Oxotetradecanoyl-CoA. Reaction R03858 (acaa2, hadhb, acaa1), as in step 8 of module M00087.
(22) 3-Oxotetradecanoyl-CoA <=> (S)-3-Hydroxytetradecanoyl-CoA. Reaction R04739 (hadh, ehhadh, hadhab), as in step 7 of module M00087.
(23) (S)-3-Hydroxytetradecanoyl-CoA <=> trans-Tetradec-2-enoyl-CoA. Reaction R04740 (echs1, ehhadh, hadhab), as in step 6 of module M00087.
(24) trans-Tetradec-2-enoyl-CoA => Tetradecanoyl-CoA. Tetradecanoyl-CoA + NADP+ <=> trans-Tetradec-2-enoyl-CoA + NADPH + H+ (R03989, EC 1.3.1.38). Catalysed by mitochondrial enoyl-[acyl-carrier protein] reductase / trans-2-enoyl-CoA reductase: mecr.
(25) Tetradecanoyl-CoA + Acetyl-CoA <=> 3-Oxopalmitoyl-CoA. Reaction R03991 (acaa2, hadhb, acaa1), as in step 4 of module M00087.
(26) 3-Oxopalmitoyl-CoA <=> (S)-3-Hydroxyhexadecanoyl-CoA. Reaction R04737 (hadh, ehhadh, hadhab), as in step 3 of module M00087.
(27) (S)-3-Hydroxyhexadecanoyl-CoA <=> trans-Hexadec-2-enoyl-CoA. Reaction R04738 (echs1, ehhadh, hadhab), as in step 2 of module M00087.
(28) trans-Hexadec-2-enoyl-CoA => Palmitoyl-CoA. Palmitoyl-CoA + NADP+ <=> trans-Hexadec-2-enoyl-CoA + NADPH + H+ (R01278, EC 1.3.1.38). Catalysed by mitochondrial enoyl-[acyl-carrier protein] reductase / trans-2-enoyl-CoA reductase: mecr.

beta-Oxidation, peroxisome, VLCFA (module M00861, complete in this genome)
(1) (6Z,9Z,12Z,15Z,18Z,21Z)-Tetracosahexaenoyl-CoA => (2E,6Z,9Z,12Z,15Z,18Z,21Z)-Tetracosaheptaenoyl-CoA. (6Z,9Z,12Z,15Z,18Z,21Z)-Tetracosahexaenoyl-CoA + Oxygen <=> (2E,6Z,9Z,12Z,15Z,18Z,21Z)-Tetracosaheptaenoyl-CoA + Hydrogen peroxide (R07934, EC 1.3.3.6). Catalysed by acyl-CoA oxidase: acox1, acox3.
(2) (2E,6Z,9Z,12Z,15Z,18Z,21Z)-Tetracosaheptaenoyl-CoA => (3R,6Z,9Z,12Z,15Z,18Z,21Z)-3-Hydroxytetracosahexaenoyl-CoA. (3R,6Z,9Z,12Z,15Z,18Z,21Z)-3-Hydroxytetracosahexaenoyl-CoA <=> (2E,6Z,9Z,12Z,15Z,18Z,21Z)-Tetracosaheptaenoyl-CoA + H2O (R07935, EC 4.2.1.119). Catalysed by (3R)-3-hydroxyacyl-CoA dehydrogenase / 3a,7a,12a-trihydroxy-5b-cholest-24-enoyl-CoA hydratase / enoyl-CoA hydratase 2: hsd17b4 (134873784).
(3) (3R,6Z,9Z,12Z,15Z,18Z,21Z)-3-Hydroxytetracosahexaenoyl-CoA => (6Z,9Z,12Z,15Z,18Z,21Z)-3-Oxotetracosahexaenoyl-CoA. (3R,6Z,9Z,12Z,15Z,18Z,21Z)-3-Hydroxytetracosahexaenoyl-CoA + NAD+ <=> (6Z,9Z,12Z,15Z,18Z,21Z)-3-Oxotetracosahexaenoyl-CoA + NADH + H+ (R07936, EC 1.1.1.-). Catalysed by (3R)-3-hydroxyacyl-CoA dehydrogenase / 3a,7a,12a-trihydroxy-5b-cholest-24-enoyl-CoA hydratase / enoyl-CoA hydratase 2: hsd17b4.
(4) (6Z,9Z,12Z,15Z,18Z,21Z)-3-Oxotetracosahexaenoyl-CoA => (4Z,7Z,10Z,13Z,16Z,19Z)-Docosahexaenoyl-CoA. (4Z,7Z,10Z,13Z,16Z,19Z)-Docosahexaenoyl-CoA + Acetyl-CoA <=> CoA + (6Z,9Z,12Z,15Z,18Z,21Z)-3-Oxotetracosahexaenoyl-CoA (R07937, EC 2.3.1.16, 2.3.1.176). Catalysed by acetyl-CoA acyltransferase 1: acaa1; sterol carrier protein 2: scp2a (134866106).
(5) New starting compound: (6Z,9Z,12Z,15Z,18Z)-Tetracosapentaenoyl-CoA => (2E,6Z,9Z,12Z,15Z,18Z)-Tetracosahexaenoyl-CoA. (6Z,9Z,12Z,15Z,18Z)-Tetracosapentaenoyl-CoA + Oxygen <=> (2E,6Z,9Z,12Z,15Z,18Z)-Tetracosahexaenoyl-CoA + Hydrogen peroxide (R07950, EC 1.3.3.6). Catalysed by acyl-CoA oxidase: acox1, acox3.
(6) (2E,6Z,9Z,12Z,15Z,18Z)-Tetracosahexaenoyl-CoA => (3R,6Z,9Z,12Z,15Z,18Z)-3-Hydroxytetracosapentaenoyl-CoA. (3R,6Z,9Z,12Z,15Z,18Z)-3-Hydroxytetracosapentaenoyl-CoA <=> (2E,6Z,9Z,12Z,15Z,18Z)-Tetracosahexaenoyl-CoA + H2O (R07951, EC 4.2.1.119). Catalysed by (3R)-3-hydroxyacyl-CoA dehydrogenase / 3a,7a,12a-trihydroxy-5b-cholest-24-enoyl-CoA hydratase / enoyl-CoA hydratase 2: hsd17b4.
(7) (3R,6Z,9Z,12Z,15Z,18Z)-3-Hydroxytetracosapentaenoyl-CoA => (6Z,9Z,12Z,15Z,18Z)-3-Oxotetracosapentaenoyl-CoA. (3R,6Z,9Z,12Z,15Z,18Z)-3-Hydroxytetracosapentaenoyl-CoA + NAD+ <=> (6Z,9Z,12Z,15Z,18Z)-3-Oxotetracosapentaenoyl-CoA + NADH + H+ (R07952, EC 1.1.1.-). Catalysed by (3R)-3-hydroxyacyl-CoA dehydrogenase / 3a,7a,12a-trihydroxy-5b-cholest-24-enoyl-CoA hydratase / enoyl-CoA hydratase 2: hsd17b4.
(8) (6Z,9Z,12Z,15Z,18Z)-3-Oxotetracosapentaenoyl-CoA => (4Z,7Z,10Z,13Z,16Z)-Docosapentaenoyl-CoA. (4Z,7Z,10Z,13Z,16Z)-Docosapentaenoyl-CoA + Acetyl-CoA <=> CoA + (6Z,9Z,12Z,15Z,18Z)-3-Oxotetracosapentaenoyl-CoA (R07953, EC 2.3.1.16, 2.3.1.176). Catalysed by acetyl-CoA acyltransferase 1: acaa1; sterol carrier protein 2: scp2a.

Fatty acid biosynthesis, initiation (module M00082, complete in this genome)
(1) Acetyl-CoA => Malonyl-CoA. ATP + Acetyl-CoA + HCO3- <=> ADP + Orthophosphate + Malonyl-CoA (R00742, EC 6.4.1.2). Catalysed by acetyl-CoA carboxylase / biotin carboxylase 1: acaca (134871948).
(2) Malonyl-CoA => Malonyl-[acyl-carrier protein]. Malonyl-CoA + Acyl-carrier protein <=> CoA + Malonyl-[acyl-carrier protein] (R01626, EC 2.3.1.39, 2.3.1.85). Catalysed by [acyl-carrier-protein] S-malonyltransferase: mcat (134879254); fatty acid synthase, animal type: fasn.
(3) From the substrate of step 1: Acetyl-CoA => Acetyl-[acyl-carrier protein]. Acetyl-CoA + Acyl-carrier protein <=> CoA + Acetyl-[acyl-carrier protein] (R01624, EC 2.3.1.85). Catalysed by fatty acid synthase, animal type: fasn.
(4) Acetyl-[acyl-carrier protein] + Malonyl-[acyl-carrier protein] => Acetoacetyl-[acp]. Reaction R04355 (fasn, oxsm), as in step 1 of module M00083.

Further reactions
* Hexadecanoic acid => Palmitoyl-CoA. ATP + Hexadecanoic acid + CoA <=> AMP + Palmitoyl-CoA + Diphosphate (R01280, EC 6.2.1.3). Catalysed by long-chain-fatty-acid---CoA ligase: 134859829, acsl4a (134860369), acsl1a (134864712), acsl3b (134865822), acsl5 (134870699), acsl6 (134872102), acsl2 (134873209), acsl3a (134880642); long-chain-fatty-acid---CoA ligase: acsbg2 (134870062), 134874083, acsbg1 (134876564).
* Hexadecanoyl-[acp] => Hexadecanoic acid. Hexadecanoyl-[acp] + H2O <=> Acyl-carrier protein + Hexadecanoic acid (R01706, EC 2.3.1.85). Catalysed by fatty acid synthase, animal type: fasn.
* Hexadecanoyl-[acp] => 3-Oxostearoyl-[acp]. Hexadecanoyl-[acp] + Malonyl-[acyl-carrier protein] <=> 3-Oxostearoyl-[acp] + Acyl-carrier protein + CO2 (R07762, EC 2.3.1.179, 2.3.1.199). Catalysed by 3-oxoacyl-[acyl-carrier-protein] synthase II: oxsm; elongation of very long chain fatty acids protein 6: 134858693, elovl6 (134859984), 134870857.
* Palmitoyl-CoA => Hexadecanoic acid. Palmitoyl-CoA + H2O <=> CoA + Hexadecanoic acid (R01274, EC 3.1.2.22). Catalysed by palmitoyl-protein thioesterase: 134861586, ppt1 (134874466), ppt2b (134875398).
* Palmitoyl-CoA => 3-Oxostearoyl-CoA. Malonyl-CoA + Palmitoyl-CoA <=> 3-Oxostearoyl-CoA + CoA + CO2 (R07758, EC 2.3.1.199). Catalysed by elongation of very long chain fatty acids protein 6: 134858693, elovl6, 134870857.
* 3-Oxostearoyl-CoA => 3-Hydroxyoctadecanoyl-CoA. 3-Oxostearoyl-CoA + NADPH + H+ <=> 3-Hydroxyoctadecanoyl-CoA + NADP+ (R07759, EC 1.1.1.330). Catalysed by 17beta-estradiol 17-dehydrogenase / very-long-chain 3-oxoacyl-CoA reductase: hsd17b12b (134863336), hsd20b2 (134872190), hsd17b12a (134884125).
* 3-Hydroxyoctadecanoyl-CoA => (2E)-Octadecenoyl-CoA. 3-Hydroxyoctadecanoyl-CoA <=> (2E)-Octadecenoyl-CoA + H2O (R07760, EC 4.2.1.134). Catalysed by very-long-chain (3R)-3-hydroxyacyl-CoA dehydratase: 134863792, hacd2 (134867562), hacd4 (134875784), hacd3 (134878527), hacd1 (134883977).
* (2E)-Octadecenoyl-CoA => Stearoyl-CoA. (2E)-Octadecenoyl-CoA + NADPH + H+ <=> Stearoyl-CoA + NADP+ (R07761, EC 1.3.1.93). Catalysed by very-long-chain enoyl-CoA reductase: tecrb (134864830), tecra (134877555), tecrl2a (134884110).
* Links Stearoyl-CoA and Oleoyl-CoA. Stearoyl-CoA + 2 Ferrocytochrome b5 + Oxygen + 2 H+ <=> Oleoyl-CoA + 2 Ferricytochrome b5 + 2 H2O (R02222, EC 1.14.19.1). Catalysed by stearoyl-CoA desaturase (Delta-9 desaturase): scdb (134858656), scd (134870952).
* Linoleoyl-CoA => gamma-Linolenoyl-CoA. Linoleoyl-CoA + 2 Ferrocytochrome b5 + Oxygen + 2 H+ <=> gamma-Linolenoyl-CoA + 2 Ferricytochrome b5 + 2 H2O (R03814, EC 1.14.19.3). Catalysed by acyl-CoA 6-desaturase (Delta-6 desaturase): fads2 (134878275).
* (9Z,12Z,15Z)-Octadecatrienoyl-CoA => (6Z,9Z,12Z,15Z)-Octadecatetraenoyl-CoA. (9Z,12Z,15Z)-Octadecatrienoyl-CoA + 2 Ferrocytochrome b5 + Oxygen + 2 H+ <=> (6Z,9Z,12Z,15Z)-Octadecatetraenoyl-CoA + 2 Ferricytochrome b5 + 2 H2O (R07933, EC 1.14.19.3). Catalysed by acyl-CoA 6-desaturase (Delta-6 desaturase): fads2.
* Oleoyl-CoA => (6Z,9Z)-Octadecadienoyl-CoA. Oleoyl-CoA + 2 Ferrocytochrome b5 + Oxygen + 2 H+ <=> (6Z,9Z)-Octadecadienoyl-CoA + 2 Ferricytochrome b5 + 2 H2O (R12167, EC 1.14.19.3). Catalysed by acyl-CoA 6-desaturase (Delta-6 desaturase): fads2.
* L-Palmitoylcarnitine => Palmitoyl-CoA. Palmitoyl-CoA + L-Carnitine <=> CoA + L-Palmitoylcarnitine (R01923, EC 2.3.1.21). Catalysed by carnitine O-palmitoyltransferase 1, liver isoform: 134871258, cpt1b (134875567), cpt1a2b (134878061), cpt1ab (134883741); carnitine O-palmitoyltransferase 2: cpt2 (134869105).
* (9Z,12Z,15Z,18Z,21Z)-Tetracosapentaenoyl-CoA => (6Z,9Z,12Z,15Z,18Z,21Z)-Tetracosahexaenoyl-CoA. (9Z,12Z,15Z,18Z,21Z)-Tetracosapentaenoyl-CoA + 2 Ferrocytochrome b5 + Oxygen + 2 H+ <=> (6Z,9Z,12Z,15Z,18Z,21Z)-Tetracosahexaenoyl-CoA + 2 Ferricytochrome b5 + 2 H2O (R11110, EC 1.14.19.3). Catalysed by acyl-CoA 6-desaturase (Delta-6 desaturase): fads2.
* (9Z,12Z,15Z,18Z)-Tetracosatetraenoyl-CoA => (6Z,9Z,12Z,15Z,18Z)-Tetracosapentaenoyl-CoA. (9Z,12Z,15Z,18Z)-Tetracosatetraenoyl-CoA + 2 Ferrocytochrome b5 + Oxygen + 2 H+ <=> (6Z,9Z,12Z,15Z,18Z)-Tetracosapentaenoyl-CoA + 2 Ferricytochrome b5 + 2 H2O (R11111, EC 1.14.19.3). Catalysed by acyl-CoA 6-desaturase (Delta-6 desaturase): fads2.
* Icosenoyl-CoA => (8Z,11Z)-Icosadienoyl-CoA. Icosenoyl-CoA + 2 Ferrocytochrome b5 + Oxygen + 2 H+ <=> (8Z,11Z)-Icosadienoyl-CoA + 2 Ferricytochrome b5 + 2 H2O (R12168, EC 1.14.19.3). Catalysed by acyl-CoA 6-desaturase (Delta-6 desaturase): fads2.
* (11Z,14Z,17Z)-Icosatrienoyl-CoA => (8Z,11Z,14Z,17Z)-Icosatetraenoyl-CoA. (11Z,14Z,17Z)-Icosatrienoyl-CoA + 2 Ferrocytochrome b5 + Oxygen + 2 H+ <=> (8Z,11Z,14Z,17Z)-Icosatetraenoyl-CoA + 2 Ferricytochrome b5 + 2 H2O (R12170, EC 1.14.19.3). Catalysed by acyl-CoA 6-desaturase (Delta-6 desaturase): fads2.
* (11Z,14Z)-Icosadienoyl-CoA => 8,11,14-Eicosatrienoyl-CoA. (11Z,14Z)-Icosadienoyl-CoA + 2 Ferrocytochrome b5 + Oxygen + 2 H+ <=> 8,11,14-Eicosatrienoyl-CoA + 2 Ferricytochrome b5 + 2 H2O (R12171, EC 1.14.19.3). Catalysed by acyl-CoA 6-desaturase (Delta-6 desaturase): fads2.
* Malonate => Malonyl-CoA. ATP + Malonate + CoA <=> AMP + Diphosphate + Malonyl-CoA (R12300, EC 6.2.1.76, 6.2.1.-). Catalysed by malonyl-CoA/methylmalonyl-CoA synthetase: acsf3 (134862521).

Other genes on the map
* elovl5 (134858506): elongation of very long chain fatty acids protein 5 [K10244; EC 2.3.1.199]
* 134866118: LOW QUALITY PROTEIN: very long chain fatty acid elongase 1-like [K10247; EC 2.3.1.199]
* elovl1b (134869581): elongation of very long chain fatty acids protein 1b [K10247; EC 2.3.1.199]
* elovl4a (134862191): elongation of very long chain fatty acids protein 4a [K10249; EC 2.3.1.199]
* elovl8a (134866113): ELOVL fatty acid elongase 8a [K10249; EC 2.3.1.199]
* 134869251: very long chain fatty acid elongase 4-like [K10249; EC 2.3.1.199]
* elovl8b (134869776): ELOVL fatty acid elongase 8b [K10249; EC 2.3.1.199]
* 134877296: very long chain fatty acid elongase 4-like [K10249; EC 2.3.1.199]
* elovl7a (134873583): elongation of very long chain fatty acids protein 7a [K10250; EC 2.3.1.199]
* hsd17b8 (134874480): estradiol 17-beta-dehydrogenase 8 [K13370; EC 1.1.1.62, 1.1.1.239]

Modules complete in this genome
* beta-Oxidation, acyl-CoA synthesis (M00086)
* Fatty acid elongation in endoplasmic reticulum (M00415)
* Fatty acid biosynthesis, initiation (M00082)
* Fatty acid biosynthesis, elongation (M00083)
* Fatty acid elongation in mitochondria (M00085)
* beta-Oxidation (M00087)
* beta-Oxidation, peroxisome, VLCFA (M00861)
* Fatty acid biosynthesis in mitochondria, animals (M00873)
